Carbon metabolism in Saccharomyces cerevisiae S288C (part 1 of 2)
Subsystem of ecYeastGEM_Std (SysBioChalmers/workshops), a genome-scale metabolic model of Saccharomyces cerevisiae S288C. It holds 231 reactions and 106 genes.

1. acetyl-CoA synthetase (No1) (r_0113No1)
   acetate [mitochondrion] + ATP [mitochondrion] + CoA [mitochondrion] + 4.4516e-06 prot_Q01574 [cytoplasm] => acetyl-CoA [mitochondrion] + AMP [mitochondrion] + diphosphate [mitochondrion]
   Genes: ACS1 [YAL054C]

2. acetyl-CoA C-acetyltransferase (No1) (r_0104No1)
   2 acetyl-CoA [mitochondrion] + 3.0864e-07 prot_P41338 [cytoplasm] => acetoacetyl-CoA [mitochondrion] + CoA [mitochondrion]
   Genes: ERG10 [YPL028W]

3. acetyl-CoA C-acetyltransferase (reversible) (No1) (r_0104_REVNo1)
   acetoacetyl-CoA [mitochondrion] + CoA [mitochondrion] + 5.5556e-11 prot_P41338 [cytoplasm] => 2 acetyl-CoA [mitochondrion]
   Genes: ERG10 [YPL028W]

4. citrate synthase (arm) (arm_r_0300)
   acetyl-CoA + H2O + oxaloacetate => pmet_r_0300  (mitochondrion)
   Genes: CIT1 [YNR001C] or CIT3 [YPR001W]

5. citrate synthase (No1) (r_0300No1)
   pmet_r_0300 [mitochondrion] + 1.9659e-06 prot_P00890 [cytoplasm] => citrate [mitochondrion] + CoA [mitochondrion] + H+ [mitochondrion]
   Genes: CIT1 [YNR001C]

6. citrate to cis-aconitate(3-) (No1) (r_0302No1)
   citrate [mitochondrion] + 1.9384e-06 prot_P19414 [cytoplasm] => cis-aconitate [mitochondrion] + H2O [mitochondrion]
   Genes: ACO1 [YLR304C]

7. cis-aconitate(3-) to isocitrate (No1) (r_0280No1)
   cis-aconitate [mitochondrion] + H2O [mitochondrion] + 1.9384e-06 prot_P19414 [cytoplasm] => isocitrate [mitochondrion]
   Genes: ACO1 [YLR304C]

8. isocitrate dehydrogenase (NAD+) (No1) (r_0658No1)
   isocitrate [mitochondrion] + NAD [mitochondrion] + 9.2593e-06 prot_P28241 [cytoplasm] + 9.2593e-06 prot_P28834 [cytoplasm] => 2-oxoglutarate [mitochondrion] + CO2 [mitochondrion] + NADH [mitochondrion]
   Genes: IDH1 [YNL037C] and IDH2 [YOR136W]

9. L-alanine transaminase (No1) (r_0674No1)
   2-oxoglutarate [mitochondrion] + L-alanine [mitochondrion] + 4.5612e-05 prot_P52893 [cytoplasm] => L-glutamate [mitochondrion] + pyruvate [mitochondrion]
   Genes: ALT1 [YLR089C]

10. aspartate transaminase (No1) (r_0217No1)
   L-glutamate [mitochondrion] + oxaloacetate [mitochondrion] + 4.8393e-07 prot_Q01802 [cytoplasm] => 2-oxoglutarate [mitochondrion] + L-aspartate [mitochondrion]
   Genes: AAT1 [YKL106W]

11. L-erythro-4-hydroxyglutamate:2-oxoglutarate aminotransferase (No1) (r_0682No1)
   2-oxoglutarate [mitochondrion] + erythro-4-hydroxy-L-glutamic acid [mitochondrion] + 8.6266e-07 prot_Q01802 [cytoplasm] => 4-hydroxy-2-oxoglutarate [mitochondrion] + L-glutamate [mitochondrion]
   Genes: AAT1 [YKL106W]

12. L-alanine transaminase (reversible) (No1) (r_0674_REVNo1)
   L-glutamate [mitochondrion] + pyruvate [mitochondrion] + 3.215e-05 prot_P52893 [cytoplasm] => 2-oxoglutarate [mitochondrion] + L-alanine [mitochondrion]
   Genes: ALT1 [YLR089C]

13. oxoglutarate dehydrogenase (lipoamide) (No1) (r_0832No1)
   2-oxoglutarate [mitochondrion] + H+ [mitochondrion] + lipoamide [mitochondrion] + 9.992e-06 prot_P09624 [cytoplasm] + 9.992e-06 prot_P19262 [cytoplasm] + 9.992e-06 prot_P20967 [cytoplasm] => CO2 [mitochondrion] + S(8)-succinyldihydrolipoamide [mitochondrion]
   Genes: KGD2 [YDR148C] and LPD1 [YFL018C] and KGD1 [YIL125W]

14. oxoglutarate dehydrogenase (dihydrolipoamide S-succinyltransferase) (No1) (r_0831No1)
   CoA [mitochondrion] + S(8)-succinyldihydrolipoamide [mitochondrion] + 9.992e-06 prot_P09624 [cytoplasm] + 9.992e-06 prot_P19262 [cytoplasm] + 9.992e-06 prot_P20967 [cytoplasm] => dihydrolipoamide [mitochondrion] + succinyl-CoA [mitochondrion]
   Genes: KGD2 [YDR148C] and LPD1 [YFL018C] and KGD1 [YIL125W]

15. glycine-cleavage complex (lipoamide) (arm) (arm_r_0505)
   dihydrolipoamide + NAD => pmet_r_0505  (mitochondrion)
   Genes: (GCV3 [YAL044C] and GCV1 [YDR019C] and LPD1 [YFL018C] and GCV2 [YMR189W]) or (KGD2 [YDR148C] and LPD1 [YFL018C] and KGD1 [YIL125W])

16. glycine-cleavage complex (lipoamide) (No1) (r_0505No1)
   3.0899e-07 prot_P09624 [cytoplasm] + 3.0899e-07 prot_P39726 [cytoplasm] + 3.0899e-07 prot_P48015 [cytoplasm] + 3.0899e-07 prot_P49095 [cytoplasm] + pmet_r_0505 [mitochondrion] => H+ [mitochondrion] + lipoamide [mitochondrion] + NADH [mitochondrion]
   Genes: GCV3 [YAL044C] and GCV1 [YDR019C] and LPD1 [YFL018C] and GCV2 [YMR189W]

17. glycine-cleavage complex (lipoamide) (No1) (r_0504No1)
   H+ [mitochondrion] + L-glycine [mitochondrion] + lipoamide [mitochondrion] + 4.2801e-07 prot_P09624 [cytoplasm] + 4.2801e-07 prot_P39726 [cytoplasm] + 4.2801e-07 prot_P48015 [cytoplasm] + 4.2801e-07 prot_P49095 [cytoplasm] => CO2 [mitochondrion] + S(8)-aminomethyldihydrolipoamide [mitochondrion]
   Genes: GCV3 [YAL044C] and GCV1 [YDR019C] and LPD1 [YFL018C] and GCV2 [YMR189W]

18. glycine-cleavage system (lipoamide) (No1) (r_0509No1)
   S(8)-aminomethyldihydrolipoamide [mitochondrion] + THF [mitochondrion] + 1.6898e-07 prot_P09624 [cytoplasm] + 1.6898e-07 prot_P39726 [cytoplasm] + 1.6898e-07 prot_P48015 [cytoplasm] + 1.6898e-07 prot_P49095 [cytoplasm] => 5,10-methylenetetrahydrofolate [mitochondrion] + ammonium [mitochondrion] + dihydrolipoamide [mitochondrion]
   Genes: GCV3 [YAL044C] and GCV1 [YDR019C] and LPD1 [YFL018C] and GCV2 [YMR189W]

19. glycine hydroxymethyltransferase (reversible) (No1) (r_0503_REVNo1)
   5,10-methylenetetrahydrofolate [mitochondrion] + H2O [mitochondrion] + L-glycine [mitochondrion] + 1.7581e-05 prot_P37292 [cytoplasm] => L-serine [mitochondrion] + THF [mitochondrion]
   Genes: SHM1 [YBR263W]

20. glycine hydroxymethyltransferase (No1) (r_0503No1)
   L-serine [mitochondrion] + THF [mitochondrion] + 1.8519e-05 prot_P37292 [cytoplasm] => 5,10-methylenetetrahydrofolate [mitochondrion] + H2O [mitochondrion] + L-glycine [mitochondrion]
   Genes: SHM1 [YBR263W]

21. glycine cleavage system (No1) (r_0501No1)
   L-glycine [mitochondrion] + NAD [mitochondrion] + THF [mitochondrion] + 1.6898e-07 prot_P09624 [cytoplasm] + 1.6898e-07 prot_P39726 [cytoplasm] + 1.6898e-07 prot_P48015 [cytoplasm] + 1.6898e-07 prot_P49095 [cytoplasm] => 5,10-methylenetetrahydrofolate [mitochondrion] + ammonium [mitochondrion] + CO2 [mitochondrion] + NADH [mitochondrion]
   Genes: GCV3 [YAL044C] and GCV1 [YDR019C] and LPD1 [YFL018C] and GCV2 [YMR189W]

22. glycine-cleavage complex (lipoylprotein) (No1) (r_0506No1)
   H+ [mitochondrion] + L-glycine [mitochondrion] + lipoylprotein [mitochondrion] + 1.6898e-07 prot_P09624 [cytoplasm] + 1.6898e-07 prot_P39726 [cytoplasm] + 1.6898e-07 prot_P48015 [cytoplasm] + 1.6898e-07 prot_P49095 [cytoplasm] => CO2 [mitochondrion] + S(8)-aminomethyldihydrolipoylprotein [mitochondrion]
   Genes: GCV3 [YAL044C] and GCV1 [YDR019C] and LPD1 [YFL018C] and GCV2 [YMR189W]

23. glycine-cleavage complex (lipoylprotein) (No1) (r_0507No1)
   S(8)-aminomethyldihydrolipoylprotein [mitochondrion] + THF [mitochondrion] + 1.6898e-07 prot_P09624 [cytoplasm] + 1.6898e-07 prot_P39726 [cytoplasm] + 1.6898e-07 prot_P48015 [cytoplasm] + 1.6898e-07 prot_P49095 [cytoplasm] => 5,10-methylenetetrahydrofolate [mitochondrion] + ammonium [mitochondrion] + dihydrolipoylprotein [mitochondrion]
   Genes: GCV3 [YAL044C] and GCV1 [YDR019C] and LPD1 [YFL018C] and GCV2 [YMR189W]

24. glycine-cleavage complex (lipoylprotein) (No1) (r_0508No1)
   dihydrolipoylprotein [mitochondrion] + NAD [mitochondrion] + 1.6898e-07 prot_P09624 [cytoplasm] + 1.6898e-07 prot_P39726 [cytoplasm] + 1.6898e-07 prot_P48015 [cytoplasm] + 1.6898e-07 prot_P49095 [cytoplasm] => H+ [mitochondrion] + lipoylprotein [mitochondrion] + NADH [mitochondrion]
   Genes: GCV3 [YAL044C] and GCV1 [YDR019C] and LPD1 [YFL018C] and GCV2 [YMR189W]

25. glycine-cleavage complex (lipoamide) (No2) (r_0505No2)
   9.992e-06 prot_P09624 [cytoplasm] + pmet_r_0505 [mitochondrion] + 9.992e-06 prot_P19262 [cytoplasm] + 9.992e-06 prot_P20967 [cytoplasm] => H+ [mitochondrion] + lipoamide [mitochondrion] + NADH [mitochondrion]
   Genes: KGD2 [YDR148C] and LPD1 [YFL018C] and KGD1 [YIL125W]

26. succinate-CoA ligase (ADP-forming) (No1) (r_1022No1)
   ADP [mitochondrion] + phosphate [mitochondrion] + succinyl-CoA [mitochondrion] + 1.382e-06 prot_P53312 [cytoplasm] + 1.382e-06 prot_P53598 [cytoplasm] => ATP [mitochondrion] + CoA [mitochondrion] + succinate [mitochondrion]
   Genes: LSC2 [YGR244C] and LSC1 [YOR142W]

27. succinate dehydrogenase (ubiquinone-6) (arm) (arm_r_1021)
   succinate + ubiquinone-6 => pmet_r_1021  (mitochondrion)
   Genes: (SDH4 [YDR178W] and SDH9 [YJL045W] and SDH3 [YKL141W] and SDH2 [YLL041C]) or (SDH4 [YDR178W] and SDH3 [YKL141W] and SDH1 [YKL148C] and SDH2 [YLL041C]) or (SHH4 [YLR164W] and SDH9 [YJL045W] and SDH3 [YKL141W] and SDH2 [YLL041C])

28. succinate dehydrogenase (ubiquinone-6) (No1) (r_1021No1)
   pmet_r_1021 [mitochondrion] + 1.6633e-06 prot_P21801 [cytoplasm] + 1.6633e-06 prot_P33421 [cytoplasm] + 1.6633e-06 prot_P37298 [cytoplasm] + 1.6633e-06 prot_P47052 [cytoplasm] => fumarate [mitochondrion] + ubiquinol-6 [mitochondrion]
   Genes: SDH4 [YDR178W] and SDH9 [YJL045W] and SDH3 [YKL141W] and SDH2 [YLL041C]

29. fumarase (No1) (r_0451No1)
   fumarate [mitochondrion] + H2O [mitochondrion] + 2.6838e-07 prot_P08417 [cytoplasm] => (S)-malate [mitochondrion]
   Genes: FUM1 [YPL262W]

30. malate dehydrogenase (No1) (r_0713No1)
   (S)-malate [mitochondrion] + NAD [mitochondrion] + 1.4589e-06 prot_P17505 [cytoplasm] => H+ [mitochondrion] + NADH [mitochondrion] + oxaloacetate [mitochondrion]
   Genes: MDH1 [YKL085W]

31. 2-methylcitrate synthase (No1) (r_0028No1)
   H2O [mitochondrion] + oxaloacetate [mitochondrion] + propionyl-CoA [mitochondrion] + 1.9659e-06 prot_P43635 [cytoplasm] => 2-methylcitrate [mitochondrion] + CoA [mitochondrion] + H+ [mitochondrion]
   Genes: CIT3 [YPR001W]

32. malate dehydrogenase (reversible) (No1) (r_0713_REVNo1)
   H+ [mitochondrion] + NADH [mitochondrion] + oxaloacetate [mitochondrion] + 1.4589e-06 prot_P17505 [cytoplasm] => (S)-malate [mitochondrion] + NAD [mitochondrion]
   Genes: MDH1 [YKL085W]

33. malic enzyme (NAD) (No1) (r_0718No1)
   (S)-malate [mitochondrion] + NAD [mitochondrion] + 2.073e-06 prot_P36013 [cytoplasm] => CO2 [mitochondrion] + NADH [mitochondrion] + pyruvate [mitochondrion]
   Genes: MAE1 [YKL029C]

34. pyruvate dehydrogenase (No1) (r_0961No1)
   CoA [mitochondrion] + NAD [mitochondrion] + pyruvate [mitochondrion] + 3.9739e-06 prot_P09624 [cytoplasm] + 3.9739e-06 prot_P12695 [cytoplasm] + 3.9739e-06 prot_P16387 [cytoplasm] + 3.9739e-06 prot_P16451 [cytoplasm] + 3.9739e-06 prot_P32473 [cytoplasm] => acetyl-CoA [mitochondrion] + CO2 [mitochondrion] + NADH [mitochondrion]
   Genes: PDB1 [YBR221C] and PDA1 [YER178W] and LPD1 [YFL018C] and PDX1 [YGR193C] and LAT1 [YNL071W]

35. malic enzyme (NADP) (No1) (r_0719No1)
   (S)-malate [mitochondrion] + NADP(+) [mitochondrion] + 2.073e-06 prot_P36013 [cytoplasm] => CO2 [mitochondrion] + NADPH [mitochondrion] + pyruvate [mitochondrion]
   Genes: MAE1 [YKL029C]

36. fumarase (reversible) (No1) (r_0451_REVNo1)
   (S)-malate [mitochondrion] + 2.6838e-07 prot_P08417 [cytoplasm] => fumarate [mitochondrion] + H2O [mitochondrion]
   Genes: FUM1 [YPL262W]

37. succinate dehydrogenase (ubiquinone-6) (reversible) (arm) (arm_r_1021_REV)
   fumarate + ubiquinol-6 => pmet_r_1021_REV  (mitochondrion)
   Genes: (SDH4 [YDR178W] and SDH9 [YJL045W] and SDH3 [YKL141W] and SDH2 [YLL041C]) or (SDH4 [YDR178W] and SDH3 [YKL141W] and SDH1 [YKL148C] and SDH2 [YLL041C]) or (SHH4 [YLR164W] and SDH9 [YJL045W] and SDH3 [YKL141W] and SDH2 [YLL041C])

38. succinate dehydrogenase (ubiquinone-6) (reversible) (No1) (r_1021_REVNo1)
   3.4897e-06 prot_P21801 [cytoplasm] + 3.4897e-06 prot_P33421 [cytoplasm] + 3.4897e-06 prot_P37298 [cytoplasm] + 3.4897e-06 prot_P47052 [cytoplasm] + pmet_r_1021_REV [mitochondrion] => succinate [mitochondrion] + ubiquinone-6 [mitochondrion]
   Genes: SDH4 [YDR178W] and SDH9 [YJL045W] and SDH3 [YKL141W] and SDH2 [YLL041C]

39. succinate dehydrogenase (ubiquinone-6) (reversible) (No2) (r_1021_REVNo2)
   3.4897e-06 prot_P21801 [cytoplasm] + 3.4897e-06 prot_P33421 [cytoplasm] + 3.4897e-06 prot_P37298 [cytoplasm] + 3.4897e-06 prot_Q00711 [cytoplasm] + pmet_r_1021_REV [mitochondrion] => succinate [mitochondrion] + ubiquinone-6 [mitochondrion]
   Genes: SDH4 [YDR178W] and SDH3 [YKL141W] and SDH1 [YKL148C] and SDH2 [YLL041C]

40. succinate dehydrogenase (ubiquinone-6) (reversible) (No3) (r_1021_REVNo3)
   3.4897e-06 prot_P21801 [cytoplasm] + 3.4897e-06 prot_P33421 [cytoplasm] + 3.4897e-06 prot_P47052 [cytoplasm] + 3.4897e-06 prot_Q06236 [cytoplasm] + pmet_r_1021_REV [mitochondrion] => succinate [mitochondrion] + ubiquinone-6 [mitochondrion]
   Genes: SHH4 [YLR164W] and SDH9 [YJL045W] and SDH3 [YKL141W] and SDH2 [YLL041C]

41. succinate dehydrogenase (ubiquinone-6) (No2) (r_1021No2)
   pmet_r_1021 [mitochondrion] + 1.6633e-06 prot_P21801 [cytoplasm] + 1.6633e-06 prot_P33421 [cytoplasm] + 1.6633e-06 prot_P37298 [cytoplasm] + 1.6633e-06 prot_Q00711 [cytoplasm] => fumarate [mitochondrion] + ubiquinol-6 [mitochondrion]
   Genes: SDH4 [YDR178W] and SDH3 [YKL141W] and SDH1 [YKL148C] and SDH2 [YLL041C]

42. succinate dehydrogenase (ubiquinone-6) (No3) (r_1021No3)
   pmet_r_1021 [mitochondrion] + 1.6633e-06 prot_P21801 [cytoplasm] + 1.6633e-06 prot_P33421 [cytoplasm] + 1.6633e-06 prot_P47052 [cytoplasm] + 1.6633e-06 prot_Q06236 [cytoplasm] => fumarate [mitochondrion] + ubiquinol-6 [mitochondrion]
   Genes: SHH4 [YLR164W] and SDH9 [YJL045W] and SDH3 [YKL141W] and SDH2 [YLL041C]

43. isocitrate dehydrogenase (No1) (r_2131No1)
   isocitrate [mitochondrion] + NADP(+) [mitochondrion] + 9.9206e-06 prot_P21954 [cytoplasm] => 2-oxoglutarate [mitochondrion] + CO2 [mitochondrion] + NADPH [mitochondrion]
   Genes: IDP1 [YDL066W]

44. cis-aconitate(3-) to isocitrate (reversible) (No1) (r_0280_REVNo1)
   isocitrate [mitochondrion] + 1.9384e-06 prot_P19414 [cytoplasm] => cis-aconitate [mitochondrion] + H2O [mitochondrion]
   Genes: ACO1 [YLR304C]

45. citrate to cis-aconitate(3-) (reversible) (No1) (r_0302_REVNo1)
   cis-aconitate [mitochondrion] + H2O [mitochondrion] + 1.9384e-06 prot_P19414 [cytoplasm] => citrate [mitochondrion]
   Genes: ACO1 [YLR304C]

46. citrate synthase (No2) (r_0300No2)
   1.9659e-06 prot_P43635 [cytoplasm] + pmet_r_0300 [mitochondrion] => citrate [mitochondrion] + CoA [mitochondrion] + H+ [mitochondrion]
   Genes: CIT3 [YPR001W]

47. acetyl-CoA synthetase nuclear (No1) (r_0114No1)
   acetate [nucleus] + ATP [nucleus] + CoA [nucleus] + 4.4516e-06 prot_P52910 [cytoplasm] => acetyl-CoA [nucleus] + AMP [nucleus] + diphosphate [nucleus]
   Genes: ACS2 [YLR153C]

48. aldehyde dehydrogenase (2-methylbutanol, NAD) (arm) (arm_r_0166)
   2-methylbutanal + H+ + NADH => pmet_r_0166  (cytoplasm)
   Genes: ADH5 [YBR145W] or SFA1 [YDL168W] or ADH1 [YOL086C]

49. aldehyde dehydrogenase (2-methylbutanol, NAD) (No1) (r_0166No1)
   pmet_r_0166 + 3.1281e-05 prot_P38113 => 2-methylbutanol + NAD  (cytoplasm)
   Genes: ADH5 [YBR145W]

50. aldehyde dehydrogenase (2-methylbutanol, NAD) (No2) (r_0166No2)
   pmet_r_0166 + 8.0515e-06 prot_P32771 => 2-methylbutanol + NAD  (cytoplasm)
   Genes: SFA1 [YDL168W]

51. aldehyde dehydrogenase (2-methylbutanol, NAD) (No3) (r_0166No3)
   pmet_r_0166 + 3.0864e-07 prot_P00330 => 2-methylbutanol + NAD  (cytoplasm)
   Genes: ADH1 [YOL086C]

52. aldehyde dehydrogenase (2-phenylethanol, NAD) (arm) (arm_r_0169)
   H+ + NADH + phenylacetaldehyde => pmet_r_0169  (cytoplasm)
   Genes: ADH5 [YBR145W] or SFA1 [YDL168W] or ADH1 [YOL086C]

53. aldehyde dehydrogenase (2-phenylethanol, NAD) (No1) (r_0169No1)
   3.1281e-05 prot_P38113 + pmet_r_0169 => 2-phenylethanol + NAD  (cytoplasm)
   Genes: ADH5 [YBR145W]

54. aldehyde dehydrogenase (2-phenylethanol, NAD) (No2) (r_0169No2)
   8.0515e-06 prot_P32771 + pmet_r_0169 => 2-phenylethanol + NAD  (cytoplasm)
   Genes: SFA1 [YDL168W]

55. aldehyde dehydrogenase (2-phenylethanol, NAD) (No3) (r_0169No3)
   3.0864e-07 prot_P00330 + pmet_r_0169 => 2-phenylethanol + NAD  (cytoplasm)
   Genes: ADH1 [YOL086C]

56. aldehyde dehydrogenase (isoamyl alcohol, NAD) (arm) (arm_r_0179)
   3-methylbutanal + H+ + NADH => pmet_r_0179  (cytoplasm)
   Genes: ADH5 [YBR145W] or SFA1 [YDL168W] or ADH1 [YOL086C]

57. aldehyde dehydrogenase (isoamyl alcohol, NAD) (No1) (r_0179No1)
   3.1281e-05 prot_P38113 + pmet_r_0179 => isoamylol + NAD  (cytoplasm)
   Genes: ADH5 [YBR145W]

58. aldehyde dehydrogenase (isoamyl alcohol, NAD) (No2) (r_0179No2)
   8.0515e-06 prot_P32771 + pmet_r_0179 => isoamylol + NAD  (cytoplasm)
   Genes: SFA1 [YDL168W]

59. aldehyde dehydrogenase (isoamyl alcohol, NAD) (No3) (r_0179No3)
   3.0864e-07 prot_P00330 + pmet_r_0179 => isoamylol + NAD  (cytoplasm)
   Genes: ADH1 [YOL086C]

60. aldehyde dehydrogenase (isobutyl alcohol, NAD) (arm) (arm_r_0182)
   H+ + isobutyraldehyde + NADH => pmet_r_0182  (cytoplasm)
   Genes: ADH5 [YBR145W] or SFA1 [YDL168W] or ADH1 [YOL086C]

61. aldehyde dehydrogenase (isobutyl alcohol, NAD) (No1) (r_0182No1)
   3.1281e-05 prot_P38113 + pmet_r_0182 => isobutanol + NAD  (cytoplasm)
   Genes: ADH5 [YBR145W]

62. aldehyde dehydrogenase (isobutyl alcohol, NAD) (No2) (r_0182No2)
   8.0515e-06 prot_P32771 + pmet_r_0182 => isobutanol + NAD  (cytoplasm)
   Genes: SFA1 [YDL168W]

63. aldehyde dehydrogenase (isobutyl alcohol, NAD) (No3) (r_0182No3)
   3.0864e-07 prot_P00330 + pmet_r_0182 => isobutanol + NAD  (cytoplasm)
   Genes: ADH1 [YOL086C]

64. aldehyde dehydrogenase (tryptophol, NAD) (arm) (arm_r_0186)
   H+ + indol-3-ylacetaldehyde + NADH => pmet_r_0186  (cytoplasm)
   Genes: ADH5 [YBR145W] or SFA1 [YDL168W] or ADH1 [YOL086C]

65. aldehyde dehydrogenase (tryptophol, NAD) (No1) (r_0186No1)
   3.1281e-05 prot_P38113 + pmet_r_0186 => NAD + tryptophol  (cytoplasm)
   Genes: ADH5 [YBR145W]

66. aldehyde dehydrogenase (tryptophol, NAD) (No2) (r_0186No2)
   8.0515e-06 prot_P32771 + pmet_r_0186 => NAD + tryptophol  (cytoplasm)
   Genes: SFA1 [YDL168W]

67. aldehyde dehydrogenase (tryptophol, NAD) (No3) (r_0186No3)
   3.0864e-07 prot_P00330 + pmet_r_0186 => NAD + tryptophol  (cytoplasm)
   Genes: ADH1 [YOL086C]

68. catalase (No1) (r_0255No1)
   2 hydrogen peroxide + 3.268e-10 prot_P06115 => 2 H2O + oxygen  (cytoplasm)
   Genes: CTT1 [YGR088W]

69. catalase (No1) (r_0256No1)
   2 hydrogen peroxide [peroxisome] + 3.268e-10 prot_P15202 [cytoplasm] => 2 H2O [peroxisome] + oxygen [peroxisome]
   Genes: CTA1 [YDR256C]

70. cysteine synthase (No1) (r_0312No1)
   hydrogen sulfide + O-acetyl-L-serine + 1.1973e-06 prot_P06106 => acetate + H+ + L-cysteine  (cytoplasm)
   Genes: MET17 [YLR303W]

71. acetyl-CoA synthetase (arm) (arm_r_0112)
   acetate + ATP + CoA => pmet_r_0112  (cytoplasm)
   Genes: ACS1 [YAL054C] or ACS2 [YLR153C]

72. acetyl-CoA synthetase (No1) (r_0112No1)
   pmet_r_0112 + 4.4516e-06 prot_Q01574 => acetyl-CoA + AMP + diphosphate  (cytoplasm)
   Genes: ACS1 [YAL054C]

73. acetyl-CoA C-acetyltransferase (No1) (r_0103No1)
   2 acetyl-CoA + 3.0864e-07 prot_P41338 => acetoacetyl-CoA + CoA  (cytoplasm)
   Genes: ERG10 [YPL028W]

74. acetyl-CoA C-acetyltransferase (reversible) (No1) (r_0103_REVNo1)
   acetoacetyl-CoA + CoA + 5.5556e-11 prot_P41338 => 2 acetyl-CoA  (cytoplasm)
   Genes: ERG10 [YPL028W]

75. malate synthase (arm) (arm_r_0716)
   acetyl-CoA + glyoxylate + H2O => pmet_r_0716  (cytoplasm)
   Genes: DAL7 [YIR031C] or MLS1 [YNL117W]

76. malate synthase (No1) (r_0716No1)
   pmet_r_0716 + 1.4468e-05 prot_P21826 => (S)-malate + CoA + H+  (cytoplasm)
   Genes: DAL7 [YIR031C]

77. malate dehydrogenase, cytoplasmic (No1) (r_0714No1)
   (S)-malate + NAD + 1.5432e-05 prot_P22133 => H+ + NADH + oxaloacetate  (cytoplasm)
   Genes: MDH2 [YOL126C]

78. phosphoenolpyruvate carboxykinase (No1) (r_0884No1)
   ATP + oxaloacetate + 4.4803e-06 prot_P10963 => ADP + CO2 + phosphoenolpyruvate  (cytoplasm)
   Genes: PCK1 [YKR097W]

79. pyruvate kinase (arm) (arm_r_0962)
   ADP + H+ + phosphoenolpyruvate => pmet_r_0962  (cytoplasm)
   Genes: CDC19 [YAL038W] or PYK2 [YOR347C]

80. pyruvate kinase (No1) (r_0962No1)
   pmet_r_0962 + 1.1973e-06 prot_P00549 => ATP + pyruvate  (cytoplasm)
   Genes: CDC19 [YAL038W]

81. pyruvate carboxylase (arm) (arm_r_0958)
   ATP + bicarbonate + pyruvate => pmet_r_0958  (cytoplasm)
   Genes: PYC2 [YBR218C] or PYC1 [YGL062W]

82. pyruvate carboxylase (No1) (r_0958No1)
   pmet_r_0958 + 4.6296e-06 prot_P32327 => ADP + H+ + oxaloacetate + phosphate  (cytoplasm)
   Genes: PYC2 [YBR218C]

83. aspartate transaminase (reversible) (No1) (r_0216_REVNo1)
   L-glutamate + oxaloacetate + 4.8393e-07 prot_P23542 => 2-oxoglutarate + L-aspartate  (cytoplasm)
   Genes: AAT2 [YLR027C]

84. aspartate transaminase (No1) (r_0216No1)
   2-oxoglutarate + L-aspartate + 8.6266e-07 prot_P23542 => L-glutamate + oxaloacetate  (cytoplasm)
   Genes: AAT2 [YLR027C]

85. phosphoserine transaminase (No1) (r_0918No1)
   3-phospho-hydroxypyruvate + L-glutamate + 0.00011156 prot_P33330 => 2-oxoglutarate + 3-phospho-serine  (cytoplasm)
   Genes: SER1 [YOR184W]

86. L-erythro-4-hydroxyglutamate:2-oxoglutarate aminotransferase (No1) (r_0681No1)
   2-oxoglutarate + erythro-4-hydroxy-L-glutamic acid + 8.6266e-07 prot_P23542 => 4-hydroxy-2-oxoglutarate + L-glutamate  (cytoplasm)
   Genes: AAT2 [YLR027C]

87. isocitrate dehydrogenase (NADP) (reversible) (No1) (r_0659_REVNo1)
   2-oxoglutarate + CO2 + NADPH + 3.858e-06 prot_P41939 => isocitrate + NADP(+)  (cytoplasm)
   Genes: IDP2 [YLR174W]

88. isocitrate dehydrogenase (NADP) (No1) (r_0659No1)
   isocitrate + NADP(+) + 4.7646e-06 prot_P41939 => 2-oxoglutarate + CO2 + NADPH  (cytoplasm)
   Genes: IDP2 [YLR174W]

89. isocitrate lyase (No1) (r_0662No1)
   isocitrate + 2.1044e-05 prot_P28240 => glyoxylate + succinate  (cytoplasm)
   Genes: ICL1 [YER065C]

90. alanine glyoxylate aminotransferase (No1) (r_0156No1)
   glyoxylate + L-alanine + 2.1204e-06 prot_P43567 => L-glycine + pyruvate  (cytoplasm)
   Genes: AGX1 [YFL030W]

91. glycine hydroxymethyltransferase (reversible) (No1) (r_0502_REVNo1)
   5,10-methylenetetrahydrofolate + H2O + L-glycine + 1.7581e-05 prot_P37291 => L-serine + THF  (cytoplasm)
   Genes: SHM2 [YLR058C]

92. glycine hydroxymethyltransferase (No1) (r_0502No1)
   L-serine + THF + 1.8519e-05 prot_P37291 => 5,10-methylenetetrahydrofolate + H2O + L-glycine  (cytoplasm)
   Genes: SHM2 [YLR058C]

93. 5,10-methylenetetrahydrofolate reductase (NADPH) (arm) (arm_r_0080)
   5,10-methylenetetrahydrofolate + 2 H+ + NADPH => pmet_r_0080  (cytoplasm)
   Genes: MET13 [YGL125W] or MET12 [YPL023C]

94. 5,10-methylenetetrahydrofolate reductase (NADPH) (No1) (r_0080No1)
   pmet_r_0080 + 1.7361e-06 prot_P53128 => 5-methyltetrahydrofolate + NADP(+)  (cytoplasm)
   Genes: MET13 [YGL125W]

95. glucose 6-phosphate dehydrogenase (No1) (r_0466No1)
   D-glucose 6-phosphate + NADP(+) + 4.3897e-07 prot_P11412 => 6-O-phosphono-D-glucono-1,5-lactone + H+ + NADPH  (cytoplasm)
   Genes: ZWF1 [YNL241C]

96. 6-phosphogluconolactonase (arm) (arm_r_0091)
   6-O-phosphono-D-glucono-1,5-lactone + H2O => pmet_r_0091  (cytoplasm)
   Genes: SOL4 [YGR248W] or SOL3 [YHR163W]

97. 6-phosphogluconolactonase (No1) (r_0091No1)
   pmet_r_0091 + 2.7778e-05 prot_P53315 => 6-phospho-D-gluconate + H+  (cytoplasm)
   Genes: SOL4 [YGR248W]

98. phosphogluconate dehydrogenase (arm) (arm_r_0889)
   6-phospho-D-gluconate + NADP(+) => pmet_r_0889  (cytoplasm)
   Genes: GND2 [YGR256W] or GND1 [YHR183W]

99. phosphogluconate dehydrogenase (No1) (r_0889No1)
   pmet_r_0889 + 7.6313e-06 prot_P53319 => CO2 + D-ribulose 5-phosphate + NADPH  (cytoplasm)
   Genes: GND2 [YGR256W]

100. ribose-5-phosphate isomerase (No1) (r_0982No1)
   D-ribulose 5-phosphate + 2.8935e-05 prot_Q12189 => ribose-5-phosphate  (cytoplasm)
   Genes: RKI1 [YOR095C]

101. phosphoribosylpyrophosphate synthetase (arm) (arm_r_0916)
   ATP + ribose-5-phosphate => pmet_r_0916  (cytoplasm)
   Genes: (PRS1 [YKL181W] and PRS2 [YER099C]) or (PRS1 [YKL181W] and PRS3 [YHL011C]) or (PRS1 [YKL181W] and PRS4 [YBL068W]) or (PRS2 [YER099C] and PRS5 [YOL061W]) or (PRS4 [YBL068W] and PRS5 [YOL061W])

102. phosphoribosylpyrophosphate synthetase (No1) (r_0916No1)
   pmet_r_0916 + 0.00042088 prot_P32895 + 0.00042088 prot_P38620 => AMP + H+ + PRPP  (cytoplasm)
   Genes: PRS1 [YKL181W] and PRS2 [YER099C]